Transport, extracellular in Brevibacillus agri 5 2
Subsystem of EMBL GEMs Brevibacillus agri 5 2, a genome-scale metabolic model of Brevibacillus agri 5 2. It holds 36 reactions and 26 genes.
The model file names no subsystems; reactions are grouped by the subsystem or pathway that their identifiers have in BiGG, VMH, KEGG or MetaCyc, so a group may be only a fragment of its pathway.

1. Acetaldehyde reversible transport (ACALDt)
   Acetaldehyde [extracellular space] <=> Acetaldehyde [cytosol]
   Genes: none (spontaneous)

2. L alanine reversible transport via proton symport (ALAt2r)
   L-Alanine [extracellular space] + H+ [extracellular space] <=> L-Alanine [cytosol] + H+ [cytosol]
   Genes: WP_025846670.1 or WP_081774653.1

3. Alanine-Sodium symporter (ALAt4)
   L-Alanine [extracellular space] + Sodium [extracellular space] => L-Alanine [cytosol] + Sodium [cytosol]
   Genes: WP_081774653.1

4. L arganine reversible transport via proton symport (ARGt2r)
   L-Arginine [extracellular space] + H+ [extracellular space] => L-Arginine [cytosol] + H+ [cytosol]
   Genes: BA6348_RS04440 or BA6348_RS17875 or WP_035988066.1

5. ARGtiDF (ARGt5r)
   L-Arginine [extracellular space] <=> L-Arginine [cytosol]
   Genes: WP_035988066.1

6. Benzoate transport (diffusion) (BZt)
   Benzoate [extracellular space] <=> Benzoate [cytosol]
   Genes: none (spontaneous)

7. Lysine/Cadaverine antiporter (CADVt)
   1,5-Diaminopentane [cytosol] + H+ [extracellular space] + L-Lysine [extracellular space] => H+ [cytosol] + L-Lysine [cytosol] + 1,5-Diaminopentane [extracellular space]

8. LYStiDF (LYSt5r)
   L-Lysine [extracellular space] <=> L-Lysine [cytosol]
   Genes: WP_035988066.1

9. CO2 transporter via diffusion (CO2t)
   CO2 [extracellular space] <=> CO2 [cytosol]
   Genes: none (spontaneous)

10. Carnitine/butyrobetaine antiporter (CRNt7)
   Gamma-butyrobetaine [cytosol] + L-Carnitine [extracellular space] => L-Carnitine [cytosol] + Gamma-butyrobetaine [extracellular space]

11. Deoxycytidine transport in via proton symport (DCYTt2)
   Deoxycytidine [extracellular space] + H+ [extracellular space] => Deoxycytidine [cytosol] + H+ [cytosol]
   Genes: BA6348_RS08310

12. Deoxyribose transport via ABC system (DRIBabc)
   ATP [cytosol] + H2O [cytosol] + Deoxyribose [extracellular space] => ADP [cytosol] + H+ [cytosol] + Phosphate [cytosol] + Deoxyribose [cytosol]

13. Glycolate transport via proton symport, reversible (GLYCLTt2r)
   Glycolate [extracellular space] + H+ [extracellular space] <=> Glycolate [cytosol] + H+ [cytosol]

14. Glycerol transport via channel (GLYCt)
   Glycerol [cytosol] <=> Glycerol [extracellular space]
   Genes: WP_025848267.1

15. Glycine reversible transport via proton symport (GLYt2r)
   Glycine [extracellular space] + H+ [extracellular space] <=> Glycine [cytosol] + H+ [cytosol]
   Genes: BA6348_RS21400 or WP_025844692.1

16. Guanine reversible transport via proton symport (GUAt2r)
   Guanine [extracellular space] + H+ [extracellular space] => Guanine [cytosol] + H+ [cytosol]
   Genes: BA6348_RS25920 or WP_025847442.1

17. H2O transport via diffusion (H2Ot)
   H2O [extracellular space] <=> H2O [cytosol]
   Genes: none (spontaneous)

18. H2St
   Hydrogen sulfide [extracellular space] <=> Hydrogen sulfide [cytosol]
   Genes: none (spontaneous)

19. Hypoxanthine reversible transport via proton symport (HXANt2r)
   H+ [extracellular space] + Hypoxanthine [extracellular space] => H+ [cytosol] + Hypoxanthine [cytosol]
   Genes: BA6348_RS25920 or WP_025847442.1

20. Potassium reversible transport  via proton symport (Kt2r)
   H+ [extracellular space] + Potassium [extracellular space] => H+ [cytosol] + Potassium [cytosol]
   Genes: BA6348_RS20685 or WP_025848515.1 or (BA6348_RS20685 and WP_025845559.1)

21. L lysine reversible transport via proton symport (LYSt2r)
   H+ [extracellular space] + L-Lysine [extracellular space] => H+ [cytosol] + L-Lysine [cytosol]
   Genes: WP_025845982.1 or WP_025847965.1

22. Sodium proton antiporter  HNA is 11 (NAt3_1)
   Sodium [cytosol] + H+ [extracellular space] => H+ [cytosol] + Sodium [extracellular space]
   Genes: WP_005831446.1 or WP_025847481.1

23. Ammonia reversible transport (NH4t)
   Ammonium [extracellular space] <=> Ammonium [cytosol]
   Genes: BA6348_RS24225 (can also be spontaneous)

24. NMN transport via NMN glycohydrolase (NMNt7), EC 3.2.2.14
   H2O [cytosol] + NMN [extracellular space] => H+ [cytosol] + Nicotinamide [cytosol] + Alpha-D-Ribose 5-phosphate [cytosol]

25. NO transport (diffusion) (NOt)
   Nitric oxide [extracellular space] <=> Nitric oxide [cytosol]

26. O2 transport  diffusion (O2t)
   O2 [extracellular space] <=> O2 [cytosol]
   Genes: none (spontaneous)

27. Ornithine transport via diffusion (ORNt)
   Ornithine [extracellular space] <=> Ornithine [cytosol]
   Genes: WP_035988066.1

28. Phosphate reversible transport via symport (PIt2r)
   H+ [extracellular space] + Phosphate [extracellular space] <=> H+ [cytosol] + Phosphate [cytosol]
   Genes: WP_025846272.1

29. Pantothenate reversible transport via proton symport (PNTOt2)
   H+ [extracellular space] + (R)-Pantothenate [extracellular space] <=> H+ [cytosol] + (R)-Pantothenate [cytosol]
   Genes: BA6348_RS18235

30. L proline reversible transport via proton symport (PROt2r)
   H+ [extracellular space] + L-Proline [extracellular space] <=> H+ [cytosol] + L-Proline [cytosol]
   Genes: BA6348_RS16265 or WP_025847921.1 or WP_035423064.1

31. Na+/Proline-L symporter (PROt4)
   Sodium [extracellular space] + L-Proline [extracellular space] => Sodium [cytosol] + L-Proline [cytosol]
   Genes: WP_025847921.1

32. Spermidine transport out via proton antiport (SPMDt3)
   Spermidine [cytosol] + H+ [extracellular space] => H+ [cytosol] + Spermidine [extracellular space]
   Genes: BA6348_RS21070

33. Succinate transport via proton symport (SUCCt2r)
   H+ [extracellular space] + Succinate [extracellular space] <=> H+ [cytosol] + Succinate [cytosol]
   Genes: WP_025847476.1

34. Thiamine transport in via proton symport (THMt2)
   H+ [extracellular space] + Thiamin [extracellular space] => H+ [cytosol] + Thiamin [cytosol]

35. Urea transport via facilitate diffusion (UREAt)
   Urea [extracellular space] <=> Urea [cytosol]

36. Uridine transport in via proton symport (URIt2)
   H+ [extracellular space] + Uridine [extracellular space] => H+ [cytosol] + Uridine [cytosol]
   Genes: BA6348_RS08310

Genes: WP_025846670.1, WP_081774653.1, BA6348_RS04440, BA6348_RS17875, WP_035988066.1, BA6348_RS08310, WP_025848267.1, BA6348_RS21400, WP_025844692.1, BA6348_RS25920, WP_025847442.1, BA6348_RS20685, WP_025848515.1, WP_025845559.1, WP_025845982.1, WP_025847965.1, WP_005831446.1, WP_025847481.1, BA6348_RS24225, WP_025846272.1, BA6348_RS18235, BA6348_RS16265, WP_025847921.1, WP_035423064.1, BA6348_RS21070, WP_025847476.1